A KEGG organism pathway
Organism: Pseudomonas syringae pv. syringae B728a (Prokaryotes > Bacteria > other Gammaproteobacteria > Pseudomonas)
Derived from the reference map by orthology, which does not show that the pathway is active here.

Reaction sequence 1
(1) beta-D-Glucose 6-phosphate => D-Glucono-1,5-lactone 6-phosphate. beta-D-Glucose 6-phosphate + NADP+ <=> D-Glucono-1,5-lactone 6-phosphate + NADPH + H+ (R02736, EC 1.1.1.363, 1.1.1.49). Catalysed by glucose-6-phosphate 1-dehydrogenase: Psyr_1120, Psyr_2988. Alternatively: beta-D-Glucose 6-phosphate + NAD+ <=> D-Glucono-1,5-lactone 6-phosphate + NADH + H+ (R10907, EC 1.1.1.363). Catalysed by glucose-6-phosphate 1-dehydrogenase: Psyr_1120, Psyr_2988.
(2) D-Glucono-1,5-lactone 6-phosphate => 6-Phospho-D-gluconate. D-Glucono-1,5-lactone 6-phosphate + H2O <=> 6-Phospho-D-gluconate (R02035, EC 3.1.1.31). Catalysed by 6-phosphogluconolactonase: Psyr_1121; 6-phosphogluconolactonase: Psyr_1712, Psyr_2494.
(3) 6-Phospho-D-gluconate => D-Ribulose 5-phosphate. 6-Phospho-D-gluconate + NADP+ <=> D-Ribulose 5-phosphate + CO2 + NADPH + H+ (R01528, EC 1.1.1.44). Catalysed by 6-phosphogluconate dehydrogenase: Psyr_2989. Alternatively: 6-Phospho-D-gluconate + NAD+ <=> D-Ribulose 5-phosphate + CO2 + NADH + H+ (R10221, EC 1.1.1.343). Catalysed by 6-phosphogluconate dehydrogenase: Psyr_2989.
(4) D-Ribulose 5-phosphate <=> D-Xylulose 5-phosphate (R01529, EC 5.1.3.1). Catalysed by ribulose-phosphate 3-epimerase: Psyr_4611.
(5) From the product of step 3: D-Ribulose 5-phosphate <=> D-Ribose 5-phosphate. D-Ribose 5-phosphate <=> D-Ribulose 5-phosphate (R01056, EC 5.3.1.6). Catalysed by ribose 5-phosphate isomerase A: Psyr_4847; ribose 5-phosphate isomerase B: Psyr_2572.
(6) D-Ribose 5-phosphate + D-Xylulose 5-phosphate <=> Sedoheptulose 7-phosphate + D-Glyceraldehyde 3-phosphate. Sedoheptulose 7-phosphate + D-Glyceraldehyde 3-phosphate <=> D-Ribose 5-phosphate + D-Xylulose 5-phosphate (R01641, EC 2.2.1.1). Catalysed by transketolase: Psyr_4792.
(7) Sedoheptulose 7-phosphate + D-Glyceraldehyde 3-phosphate <=> D-Erythrose 4-phosphate + D-Fructose 6-phosphate (R08575, EC 2.2.1.2). Catalysed by transaldolase: Psyr_1914.
(8) D-Erythrose 4-phosphate + D-Xylulose 5-phosphate <=> D-Fructose 6-phosphate + D-Glyceraldehyde 3-phosphate. D-Fructose 6-phosphate + D-Glyceraldehyde 3-phosphate <=> D-Erythrose 4-phosphate + D-Xylulose 5-phosphate (R01067, EC 2.2.1.1). Catalysed by transketolase: Psyr_4792.
(9) D-Fructose 6-phosphate <=> alpha-D-Glucose 6-phosphate. alpha-D-Glucose 6-phosphate <=> D-Fructose 6-phosphate (R13199, EC 5.3.1.9). Catalysed by glucose-6-phosphate isomerase: Psyr_0826.
(10) alpha-D-Glucose 6-phosphate <=> beta-D-Glucose 6-phosphate (R02739, EC 5.3.1.9). Catalysed by glucose-6-phosphate isomerase: Psyr_0826.

Reaction sequence 2
(1) Acetyl-CoA + Oxaloacetate <=> Citrate. Citrate + CoA <=> Acetyl-CoA + H2O + Oxaloacetate (R00351, EC 2.3.3.1, 2.3.3.5). Catalysed by citrate synthase: Psyr_2004; 2-methylcitrate synthase: Psyr_2086.
(2) Citrate => Isocitrate. Citrate <=> cis-Aconitate + H2O (R01325, EC 4.2.1.3). Catalysed by aconitate hydratase: Psyr_3404; aconitate hydratase 2 / 2-methylisocitrate dehydratase: Psyr_1726. Then: Isocitrate <=> cis-Aconitate + H2O (R01900, EC 4.2.1.3). Catalysed by aconitate hydratase: Psyr_3404; aconitate hydratase 2 / 2-methylisocitrate dehydratase: Psyr_1726. Alternatively: Citrate <=> Isocitrate (R01324, EC 4.2.1.3). Catalysed by aconitate hydratase: Psyr_3404; aconitate hydratase 2 / 2-methylisocitrate dehydratase: Psyr_1726.
(3) Isocitrate => 2-Oxoglutarate. Isocitrate + NADP+ <=> Oxalosuccinate + NADPH + H+ (R01899, EC 1.1.1.42). Catalysed by isocitrate dehydrogenase: Psyr_3186. Then: Oxalosuccinate <=> 2-Oxoglutarate + CO2 (R00268, EC 1.1.1.42). Catalysed by isocitrate dehydrogenase: Psyr_3186. Alternatively: Isocitrate + NADP+ <=> 2-Oxoglutarate + CO2 + NADPH + H+ (R00267, EC 1.1.1.42). Catalysed by isocitrate dehydrogenase: Psyr_3186.
(4) 2-Oxoglutarate + Enzyme N6-(lipoyl)lysine => [Dihydrolipoyllysine-residue succinyltransferase] S-succinyldihydrolipoyllysine. 2-Oxoglutarate + Thiamin diphosphate <=> 3-Carboxy-1-hydroxypropyl-ThPP + CO2 (R00621, EC 1.2.4.2). Catalysed by 2-oxoglutarate dehydrogenase E1 component: Psyr_2009. Then: 3-Carboxy-1-hydroxypropyl-ThPP + Enzyme N6-(lipoyl)lysine <=> [Dihydrolipoyllysine-residue succinyltransferase] S-succinyldihydrolipoyllysine + Thiamin diphosphate (R03316, EC 1.2.4.2). Catalysed by 2-oxoglutarate dehydrogenase E1 component: Psyr_2009. Alternatively: 2-Oxoglutarate + Enzyme N6-(lipoyl)lysine <=> [Dihydrolipoyllysine-residue succinyltransferase] S-succinyldihydrolipoyllysine + CO2 (R01700, EC 1.2.4.2). Catalysed by 2-oxoglutarate dehydrogenase E1 component: Psyr_2009.
(5) [Dihydrolipoyllysine-residue succinyltransferase] S-succinyldihydrolipoyllysine => Succinyl-CoA + Enzyme N6-(dihydrolipoyl)lysine. Succinyl-CoA + Enzyme N6-(dihydrolipoyl)lysine <=> CoA + [Dihydrolipoyllysine-residue succinyltransferase] S-succinyldihydrolipoyllysine (R02570, EC 2.3.1.61). Catalysed by 2-oxoglutarate dehydrogenase E2 component (dihydrolipoamide succinyltransferase): Psyr_2010.
(6) Enzyme N6-(dihydrolipoyl)lysine => Enzyme N6-(lipoyl)lysine. Enzyme N6-(dihydrolipoyl)lysine + NAD+ <=> Enzyme N6-(lipoyl)lysine + NADH + H+ (R07618, EC 1.8.1.4). Catalysed by dihydrolipoyl dehydrogenase: Psyr_2011.
(7) Succinyl-CoA <=> Succinate. ATP + Succinate + CoA <=> ADP + Orthophosphate + Succinyl-CoA (R00405, EC 6.2.1.5). Catalysed by succinyl-CoA synthetase alpha subunit: Psyr_2013; succinyl-CoA synthetase beta subunit: Psyr_2012. Alternatively: Succinyl-CoA + Acetate <=> Acetyl-CoA + Succinate (R10343, EC 2.8.3.18). Catalysed by succinyl-CoA:acetate CoA-transferase: Psyr_5019.
(8) Succinate <=> Fumarate. Quinone + Succinate <=> Hydroquinone + Fumarate (R02164, EC 1.3.5.1). Catalysed by succinate dehydrogenase flavoprotein subunit: Psyr_2007; succinate dehydrogenase iron-sulfur subunit: Psyr_2008; succinate dehydrogenase cytochrome b subunit: Psyr_2005; succinate dehydrogenase membrane anchor subunit: Psyr_2006.
(9) Fumarate <=> (S)-Malate. (S)-Malate <=> Fumarate + H2O (R01082, EC 4.2.1.2). Catalysed by fumarate hydratase, class I: Psyr_4031; fumarate hydratase, class II: Psyr_3661.
(10) (S)-Malate => Oxaloacetate. (S)-Malate + Quinone <=> Oxaloacetate + Hydroquinone (R00361, EC 1.1.5.4). Catalysed by malate dehydrogenase (quinone): Psyr_0976, Psyr_2387.

Reaction sequence 3
(1) Glycerone phosphate <=> D-Glyceraldehyde 3-phosphate. D-Glyceraldehyde 3-phosphate <=> Glycerone phosphate (R01015, EC 5.3.1.1). Catalysed by triosephosphate isomerase (TIM): Psyr_4184.
(2) D-Glyceraldehyde 3-phosphate <=> 3-Phospho-D-glyceroyl phosphate. D-Glyceraldehyde 3-phosphate + Orthophosphate + NAD+ <=> 3-Phospho-D-glyceroyl phosphate + NADH + H+ (R01061, EC 1.2.1.12). Catalysed by glyceraldehyde 3-phosphate dehydrogenase (phosphorylating): Psyr_1108, Psyr_1897.
(3) 3-Phospho-D-glyceroyl phosphate <=> 3-Phospho-D-glycerate. ATP + 3-Phospho-D-glycerate <=> ADP + 3-Phospho-D-glyceroyl phosphate (R01512, EC 2.7.2.3). Catalysed by phosphoglycerate kinase: Psyr_4790.
(4) 3-Phospho-D-glycerate <=> 2-Phospho-D-glycerate. 2-Phospho-D-glycerate <=> 3-Phospho-D-glycerate (R01518, EC 5.4.2.12). Catalysed by 2,3-bisphosphoglycerate-independent phosphoglycerate mutase: Psyr_4885.
(5) 2-Phospho-D-glycerate <=> Phosphoenolpyruvate. 2-Phospho-D-glycerate <=> Phosphoenolpyruvate + H2O (R00658, EC 4.2.1.11). Catalysed by enolase 1/2/3: Psyr_1363, Psyr_1482.
(6) Phosphoenolpyruvate => Pyruvate. ATP + Pyruvate <=> ADP + Phosphoenolpyruvate (R00200, EC 2.7.1.40). Catalysed by pyruvate kinase: Psyr_4029.

Reaction sequence 4
(1) Oxaloacetate + Propanoyl-CoA <=> 2-Methylcitrate. 2-Methylcitrate + CoA <=> Propanoyl-CoA + Oxaloacetate + H2O (R00931, EC 2.3.3.5). Catalysed by 2-methylcitrate synthase: Psyr_2086.
(2) 2-Methylcitrate => 2-Methyl-trans-aconitate. 2-Methylcitrate <=> 2-Methyl-trans-aconitate + H2O (R11263, EC 4.2.1.117). Catalysed by 2-methylcitrate dehydratase (2-methyl-trans-aconitate forming): Psyr_2087.
(3) 2-Methyl-trans-aconitate <=> (Z)-But-2-ene-1,2,3-tricarboxylate (R11264, EC 5.3.3.-). Catalysed by 2-methylaconitate isomerase: Psyr_2088.
(4) (Z)-But-2-ene-1,2,3-tricarboxylate <=> (2S,3R)-3-Hydroxybutane-1,2,3-tricarboxylate. (2S,3R)-3-Hydroxybutane-1,2,3-tricarboxylate <=> (Z)-But-2-ene-1,2,3-tricarboxylate + H2O (R04425, EC 4.2.1.99). Catalysed by aconitate hydratase 2 / 2-methylisocitrate dehydratase: Psyr_1726; aconitate hydratase A / 2-methylisocitrate dehydratase: Psyr_3404.
(5) (2S,3R)-3-Hydroxybutane-1,2,3-tricarboxylate <=> Succinate. (2S,3R)-3-Hydroxybutane-1,2,3-tricarboxylate <=> Pyruvate + Succinate (R00409, EC 4.1.3.30). Catalysed by isocitrate/methylisocitrate lyase: Psyr_3196; methylisocitrate lyase: Psyr_2085.
(6) Succinate <=> Fumarate. Reaction R02164 (Psyr_2007, Psyr_2008, Psyr_2005, Psyr_2006), as in step 8 of reaction sequence 2.
(7) Fumarate <=> (S)-Malate. Reaction R01082 (Psyr_4031, Psyr_3661), as in step 9 of reaction sequence 2.
(8) (S)-Malate => Oxaloacetate. Reaction R00361 (Psyr_0976, Psyr_2387), as in step 10 of reaction sequence 2.

Reaction sequence 5
(1) beta-D-Glucose 6-phosphate => D-Glucono-1,5-lactone 6-phosphate. Reaction R02736 (Psyr_1120, Psyr_2988), as in step 1 of reaction sequence 1.
(2) D-Glucono-1,5-lactone 6-phosphate => 6-Phospho-D-gluconate. Reaction R02035 (Psyr_1121, Psyr_1712, Psyr_2494), as in step 2 of reaction sequence 1.
(3) 6-Phospho-D-gluconate => 2-Dehydro-3-deoxy-6-phospho-D-gluconate. 6-Phospho-D-gluconate <=> 2-Dehydro-3-deoxy-6-phospho-D-gluconate + H2O (R02036, EC 4.2.1.12). Catalysed by phosphogluconate dehydratase: Psyr_1109.
(4) 2-Dehydro-3-deoxy-6-phospho-D-gluconate <=> D-Glyceraldehyde 3-phosphate + Pyruvate (R05605, EC 4.1.2.14). Catalysed by 2-dehydro-3-deoxyphosphogluconate aldolase / (4S)-4-hydroxy-2-oxoglutarate aldolase: Psyr_1122.

Reaction sequence 6
(1) Glycine + Lipoylprotein <=> [Protein]-S8-aminomethyldihydrolipoyllysine + CO2 (R03425, EC 1.4.4.2). Catalysed by glycine cleavage system P protein (glycine dehydrogenase): Psyr_1096.
(2) [Protein]-S8-aminomethyldihydrolipoyllysine + Tetrahydrofolate <=> Dihydrolipoylprotein + 5,10-Methylenetetrahydrofolate + Ammonia (R04125, EC 2.1.2.10). Catalysed by glycine cleavage system T protein (aminomethyltransferase): Psyr_0246, Psyr_1095.
(3) Dihydrolipoylprotein => Lipoylprotein. Dihydrolipoylprotein + NAD+ <=> Lipoylprotein + NADH + H+ (R03815, EC 1.8.1.4). Catalysed by dihydrolipoyl dehydrogenase: Psyr_2011.
(4) From the substrate of step 2: Glycine + Tetrahydrofolate => Ammonia + 5,10-Methylenetetrahydrofolate. Glycine + Tetrahydrofolate + NAD+ <=> 5,10-Methylenetetrahydrofolate + Ammonia + CO2 + NADH + H+ (R01221, EC 1.4.1.27). Catalysed by glycine cleavage system P protein (glycine dehydrogenase): Psyr_1096; dihydrolipoyl dehydrogenase: Psyr_2011; glycine cleavage system T protein (aminomethyltransferase): Psyr_0246, Psyr_1095.

Reaction sequence 7
(1) 3-Phospho-D-glycerate => 3-Phosphonooxypyruvate. 3-Phospho-D-glycerate + NAD+ <=> 3-Phosphonooxypyruvate + NADH + H+ (R01513, EC 1.1.1.95). Catalysed by D-3-phosphoglycerate dehydrogenase / 2-oxoglutarate reductase: Psyr_4852.
(2) 3-Phosphonooxypyruvate => O-Phospho-L-serine. O-Phospho-L-serine + 2-Oxoglutarate <=> 3-Phosphonooxypyruvate + L-Glutamate (R04173, EC 2.6.1.52). Catalysed by phosphoserine aminotransferase: Psyr_3646.
(3) O-Phospho-L-serine => L-Serine. O-Phospho-L-serine + H2O <=> L-Serine + Orthophosphate (R00582, EC 3.1.3.3). Catalysed by phosphoserine phosphatase: Psyr_0557; phosphoserine / homoserine phosphotransferase: Psyr_2079.

Reaction sequence 8
(1) L-Serine => O-Acetyl-L-serine. L-Serine + Acetyl-CoA <=> O-Acetyl-L-serine + CoA (R00586, EC 2.3.1.30). Catalysed by serine O-acetyltransferase: Psyr_0360, Psyr_1235, Psyr_4324.
(2) O-Acetyl-L-serine + Hydrogen sulfide => L-Cysteine. O-Acetyl-L-serine + Hydrogen sulfide <=> L-Cysteine + Acetate (R00897, EC 2.5.1.47). Catalysed by cysteine synthase: Psyr_1583.

Reaction sequence 9 (genes listed for only part of it)
(1) CO2 + D-Ribulose 1,5-bisphosphate => 3-Phospho-D-glycerate. Reaction R00024. No gene is listed for this step.
(2) 3-Phospho-D-glycerate <=> 3-Phospho-D-glyceroyl phosphate. Reaction R01512 (Psyr_4790), as in step 3 of reaction sequence 3.
(3) 3-Phospho-D-glyceroyl phosphate <=> D-Glyceraldehyde 3-phosphate. Reaction R01061 (Psyr_1108, Psyr_1897), as in step 2 of reaction sequence 3.
(4) D-Glyceraldehyde 3-phosphate <=> Glycerone phosphate. Reaction R01015 (Psyr_4184), as in step 1 of reaction sequence 3.
(5) D-Glyceraldehyde 3-phosphate + Glycerone phosphate <=> D-Fructose 1,6-bisphosphate. D-Fructose 1,6-bisphosphate <=> Glycerone phosphate + D-Glyceraldehyde 3-phosphate (R01068, EC 4.1.2.13). Catalysed by fructose-bisphosphate aldolase, class II: Psyr_4787.
(6) D-Fructose 1,6-bisphosphate => D-Fructose 6-phosphate. D-Fructose 1,6-bisphosphate + H2O <=> D-Fructose 6-phosphate + Orthophosphate (R00762, EC 3.1.3.11). Catalysed by fructose-1,6-bisphosphatase I: Psyr_0370.
(7) D-Fructose 6-phosphate + D-Glyceraldehyde 3-phosphate <=> D-Erythrose 4-phosphate + D-Xylulose 5-phosphate. Reaction R01067 (Psyr_4792), as in step 8 of reaction sequence 1.
(8) D-Erythrose 4-phosphate + Glycerone phosphate => Sedoheptulose 1,7-bisphosphate. Sedoheptulose 1,7-bisphosphate <=> Glycerone phosphate + D-Erythrose 4-phosphate (R01829, EC 4.1.2.13). Catalysed by fructose-bisphosphate aldolase, class II: Psyr_4787.
(9) From the product of step 7: D-Erythrose 4-phosphate + D-Fructose 6-phosphate <=> Sedoheptulose 7-phosphate + D-Glyceraldehyde 3-phosphate. Reaction R08575 (Psyr_1914), as in step 7 of reaction sequence 1.
(10) From the product of step 8: Sedoheptulose 1,7-bisphosphate => Sedoheptulose 7-phosphate. Reaction R01845. No gene is listed for this step.
(11) Sedoheptulose 7-phosphate + D-Glyceraldehyde 3-phosphate <=> D-Ribose 5-phosphate + D-Xylulose 5-phosphate. Reaction R01641 (Psyr_4792), as in step 6 of reaction sequence 1.
(12) D-Ribose 5-phosphate <=> D-Ribulose 5-phosphate. Reaction R01056 (Psyr_4847, Psyr_2572), as in step 5 of reaction sequence 1.
(13) From the product of step 11: D-Xylulose 5-phosphate <=> D-Ribulose 5-phosphate. Reaction R01529 (Psyr_4611), as in step 4 of reaction sequence 1.
(14) D-Ribulose 5-phosphate => D-Ribulose 1,5-bisphosphate. Reaction R01523. No gene is listed for this step.

Reaction sequence 10 (genes listed for only part of it)
(1) Acetyl-CoA + Oxaloacetate <=> Citrate. Reaction R00351 (Psyr_2004, Psyr_2086), as in step 1 of reaction sequence 2.
(2) Citrate => cis-Aconitate. Reaction R01325 (Psyr_3404, Psyr_1726), as in step 2 of reaction sequence 2.
(3) cis-Aconitate => Isocitrate. Reaction R01900 (Psyr_3404, Psyr_1726), as in step 2 of reaction sequence 2.
(4) Isocitrate => Glyoxylate. Isocitrate <=> Succinate + Glyoxylate (R00479, EC 4.1.3.1). Catalysed by isocitrate/methylisocitrate lyase: Psyr_3196.
(5) Acetyl-CoA + Glyoxylate <=> (S)-Malate. (S)-Malate + CoA <=> Acetyl-CoA + H2O + Glyoxylate (R00472, EC 2.3.3.9). Catalysed by malate synthase: Psyr_4700.
(6) (S)-Malate <=> Oxaloacetate. Reaction R00342. No gene is listed for this step.

Reaction sequence 11 (genes listed for only part of it)
(1) Phosphoenolpyruvate => Oxaloacetate. Orthophosphate + Oxaloacetate <=> H2O + Phosphoenolpyruvate + CO2 (R00345, EC 4.1.1.31). Catalysed by phosphoenolpyruvate carboxylase: Psyr_1318.
(2) Oxaloacetate <=> L-Aspartate. Reaction R00355. No gene is listed for this step.
(3) L-Aspartate <=> Oxaloacetate. Reaction R00355. No gene is listed for this step.
(4) Oxaloacetate => Phosphoenolpyruvate. ATP + Oxaloacetate <=> ADP + Phosphoenolpyruvate + CO2 (R00341, EC 4.1.1.49). Catalysed by phosphoenolpyruvate carboxykinase (ATP): Psyr_0168.

Further reactions
Acetyl-CoA => Malonyl-CoA. ATP + Acetyl-CoA + HCO3- <=> ADP + Orthophosphate + Malonyl-CoA (R00742, EC 6.4.1.2). Catalysed by acetyl-CoA carboxylase, biotin carboxylase subunit: Psyr_4401; acetyl-CoA carboxylase carboxyl transferase subunit alpha: Psyr_1359; acetyl-CoA carboxylase carboxyl transferase subunit beta: Psyr_1664; acetyl-CoA carboxylase biotin carboxyl carrier protein: Psyr_4400; acetyl-CoA/propionyl-CoA/long-chain acyl-CoA carboxylase, biotin carboxylase, biotin carboxyl carrier protein: Psyr_0500.
3-Hydroxypropionyl-CoA => Propenoyl-CoA. 3-Hydroxypropionyl-CoA <=> Propenoyl-CoA + H2O (R03045, EC 4.2.1.17). Catalysed by 3-hydroxyacyl-CoA dehydrogenase / enoyl-CoA hydratase / 3-hydroxybutyryl-CoA epimerase / enoyl-CoA isomerase: Psyr_3290.
Propanoyl-CoA => (S)-Methylmalonyl-CoA. ATP + Propanoyl-CoA + HCO3- <=> ADP + Orthophosphate + (S)-Methylmalonyl-CoA (R01859, EC 6.4.1.3). Catalysed by acetyl-CoA/propionyl-CoA/long-chain acyl-CoA carboxylase, biotin carboxylase, biotin carboxyl carrier protein: Psyr_0500.
Crotonoyl-CoA <=> (S)-3-Hydroxybutanoyl-CoA. (S)-3-Hydroxybutanoyl-CoA <=> Crotonoyl-CoA + H2O (R03026, EC 4.2.1.17). Catalysed by 3-hydroxyacyl-CoA dehydrogenase / enoyl-CoA hydratase / 3-hydroxybutyryl-CoA epimerase / enoyl-CoA isomerase: Psyr_3290.
(S)-3-Hydroxybutanoyl-CoA <=> Acetoacetyl-CoA. (S)-3-Hydroxybutanoyl-CoA + NAD+ <=> Acetoacetyl-CoA + NADH + H+ (R01975, EC 1.1.1.35). Catalysed by 3-hydroxyacyl-CoA dehydrogenase / enoyl-CoA hydratase / 3-hydroxybutyryl-CoA epimerase / enoyl-CoA isomerase: Psyr_3290.
Acetoacetyl-CoA <=> Acetyl-CoA. 2 Acetyl-CoA <=> CoA + Acetoacetyl-CoA (R00238, EC 2.3.1.9). Catalysed by acetyl-CoA C-acetyltransferase: Psyr_0645, Psyr_0824, Psyr_2725, Psyr_3031.
Pyruvate => Phosphoenolpyruvate. ATP + Pyruvate + H2O <=> AMP + Phosphoenolpyruvate + Orthophosphate (R00199, EC 2.7.9.2). Catalysed by pyruvate, water dikinase: Psyr_2090.
(R)-3-Hydroxybutanoyl-CoA <=> Crotonoyl-CoA. (R)-3-Hydroxybutanoyl-CoA <=> Crotonoyl-CoA + H2O (R03027, EC 4.2.1.55). Catalysed by 3-hydroxybutyryl-CoA dehydratase: Psyr_3838.
Pyruvate => Oxaloacetate. ATP + Pyruvate + HCO3- <=> ADP + Orthophosphate + Oxaloacetate (R00344, EC 6.4.1.1). Catalysed by pyruvate carboxylase subunit A: Psyr_5061; pyruvate carboxylase subunit B: Psyr_5060.
alpha-D-Glucose => alpha-D-Glucose 6-phosphate. ATP + alpha-D-Glucose <=> ADP + alpha-D-Glucose 6-phosphate (R01786, EC 2.7.1.2). Catalysed by glucokinase: Psyr_1110.
Hydrogen peroxide => Oxygen. 2 Hydrogen peroxide <=> Oxygen + 2 H2O (R00009, EC 1.11.1.6). Catalysed by catalase: Psyr_0280, Psyr_3353, Psyr_4522.
Glycine => L-Serine. 5,10-Methylenetetrahydrofolate + Glycine + H2O <=> Tetrahydrofolate + L-Serine (R00945, EC 2.1.2.1). Catalysed by glycine hydroxymethyltransferase: Psyr_4270, Psyr_4712.
(S)-Malate <=> Pyruvate. (S)-Malate + NAD+ <=> Pyruvate + CO2 + NADH + H+ (R00214, EC 1.1.1.38). Catalysed by malate dehydrogenase (oxaloacetate-decarboxylating): Psyr_1561.
Acetyl phosphate <=> Acetyl-CoA. Acetyl-CoA + Orthophosphate <=> CoA + Acetyl phosphate (R00230, EC 2.3.1.8). Catalysed by phosphate acetyltransferase: Psyr_1007.
Acetate => Acetyl-CoA. ATP + Acetate + CoA <=> AMP + Diphosphate + Acetyl-CoA (R00235, EC 6.2.1.1). Catalysed by acetyl-CoA synthetase: Psyr_3572.
10-Formyltetrahydrofolate => 5,10-Methenyltetrahydrofolate. 5,10-Methenyltetrahydrofolate + H2O <=> 10-Formyltetrahydrofolate + H+ (R01655, EC 3.5.4.9). Catalysed by methylenetetrahydrofolate dehydrogenase (NADP+) / methenyltetrahydrofolate cyclohydrolase: Psyr_1743, Psyr_2225.
5,10-Methenyltetrahydrofolate => 5,10-Methylenetetrahydrofolate. 5,10-Methylenetetrahydrofolate + NADP+ <=> 5,10-Methenyltetrahydrofolate + NADPH (R01220, EC 1.5.1.5). Catalysed by methylenetetrahydrofolate dehydrogenase (NADP+) / methenyltetrahydrofolate cyclohydrolase: Psyr_1743, Psyr_2225.
5,10-Methylenetetrahydrofolate => 5-Methyltetrahydrofolate. 5-Methyltetrahydrofolate + NAD+ <=> 5,10-Methylenetetrahydrofolate + NADH + H+ (R07168, EC 1.5.1.54). Catalysed by methylenetetrahydrofolate reductase (NADH): Psyr_0459.
3-Oxopropanoate => Acetyl-CoA. 3-Oxopropanoate + CoA + NAD+ <=> Acetyl-CoA + CO2 + NADH + H+ (R00705, EC 1.2.1.18, 1.2.1.27). Catalysed by malonate-semialdehyde dehydrogenase (acetylating) / methylmalonate-semialdehyde dehydrogenase: Psyr_0679, Psyr_0689, Psyr_3271.
3-Oxopropanoate => Acetyl-CoA. 3-Oxopropanoate + CoA + NADP+ <=> Acetyl-CoA + CO2 + NADPH + H+ (R00706, EC 1.2.1.18). Catalysed by malonate-semialdehyde dehydrogenase (acetylating) / methylmalonate-semialdehyde dehydrogenase: Psyr_0679, Psyr_0689, Psyr_3271.
2-Dehydro-3-deoxy-D-gluconate => 2-Dehydro-3-deoxy-6-phospho-D-gluconate. ATP + 2-Dehydro-3-deoxy-D-gluconate <=> ADP + 2-Dehydro-3-deoxy-6-phospho-D-gluconate (R01541, EC 2.7.1.45). Catalysed by 2-dehydro-3-deoxygluconokinase: Psyr_2510.
(S)-Malate <=> Pyruvate + CO2. (S)-Malate + NADP+ <=> Pyruvate + CO2 + NADPH + H+ (R00216, EC 1.1.1.40). Catalysed by malate dehydrogenase (oxaloacetate-decarboxylating)(NADP+): Psyr_0401.
D-Ribose 5-phosphate <=> 5-Phospho-alpha-D-ribose 1-diphosphate. ATP + D-Ribose 5-phosphate <=> AMP + 5-Phospho-alpha-D-ribose 1-diphosphate (R01049, EC 2.7.6.1). Catalysed by ribose-phosphate pyrophosphokinase: Psyr_0944.
Pyruvate => Acetyl-CoA. Pyruvate + CoA + NAD+ <=> Acetyl-CoA + CO2 + NADH + H+ (R00209, EC 1.2.1.104). Catalysed by pyruvate dehydrogenase E1 component: Psyr_0518, Psyr_1625; dihydrolipoyl dehydrogenase: Psyr_2011; pyruvate dehydrogenase E2 component (dihydrolipoyllysine-residue acetyltransferase): Psyr_0517.
2-Oxoglutarate => Succinyl-CoA. 2-Oxoglutarate + CoA + NAD+ <=> Succinyl-CoA + CO2 + NADH + H+ (R08549, EC 1.2.1.105). Catalysed by 2-oxoglutarate dehydrogenase E1 component: Psyr_2009; dihydrolipoyl dehydrogenase: Psyr_2011; 2-oxoglutarate dehydrogenase E2 component (dihydrolipoamide succinyltransferase): Psyr_2010.
alpha-D-Glucose 6-phosphate <=> beta-D-Fructose 6-phosphate (R02740, EC 5.3.1.9). Catalysed by glucose-6-phosphate isomerase: Psyr_0826.
L-Serine => Ammonia + Pyruvate. L-Serine <=> Pyruvate + Ammonia (R00220, EC 4.3.1.17, 4.3.1.19). Catalysed by L-serine dehydratase: Psyr_3522; threonine dehydratase: Psyr_1672, Psyr_4846.
Ammonia => Carbamoyl phosphate. ATP + Ammonia + HCO3- <=> ADP + Carbamoyl phosphate + H2O (R00150, EC 2.7.2.2). Catalysed by carbamate kinase: Psyr_2686.
D-Gluconic acid => 6-Phospho-D-gluconate. ATP + D-Gluconic acid <=> ADP + 6-Phospho-D-gluconate (R01737, EC 2.7.1.12). Catalysed by gluconokinase: Psyr_3337.
Formaldehyde => Formate. S-Formylglutathione + H2O <=> Formate + Glutathione (R00527, EC 3.1.2.12). Catalysed by S-formylglutathione hydrolase: Psyr_1368.
Formaldehyde => Formate. Formaldehyde + NAD+ + H2O <=> Formate + NADH + H+ (R00604, EC 1.2.1.46). Catalysed by glutathione-independent formaldehyde dehydrogenase: Psyr_2410, Psyr_4718.
Formaldehyde => Formate. Glutathione + Formaldehyde <=> S-(Hydroxymethyl)glutathione (R06982, EC 4.4.1.22). Catalysed by S-(hydroxymethyl)glutathione synthase: Psyr_2957.
Formaldehyde => Formate. S-(Hydroxymethyl)glutathione + NAD+ <=> S-Formylglutathione + NADH + H+ (R06983, EC 1.1.1.284). Catalysed by S-(hydroxymethyl)glutathione dehydrogenase / alcohol dehydrogenase: Psyr_1367, Psyr_2956.
Formamide => Formate + Ammonia. Formamide + H2O <=> Formate + Ammonia (R00524, EC 3.5.1.49). Catalysed by formamidase: Psyr_1166.
Links beta-D-Glucose and D-Glucono-1,5-lactone. beta-D-Glucose + NAD+ <=> D-Glucono-1,5-lactone + NADH + H+ (R01520, EC 1.1.1.47). Catalysed by glucose 1-dehydrogenase: Psyr_2297.
D-Glucono-1,5-lactone => D-Gluconic acid. D-Glucono-1,5-lactone + H2O <=> D-Gluconic acid (R01519, EC 3.1.1.17). Catalysed by gluconolactonase: Psyr_0764, Psyr_2235.
Links beta-D-Glucose and D-Glucono-1,5-lactone. beta-D-Glucose + NADP+ <=> D-Glucono-1,5-lactone + NADPH + H+ (R01521, EC 1.1.1.47). Catalysed by glucose 1-dehydrogenase: Psyr_2297.

This pathway is Carbon metabolism - Pseudomonas syringae pv. syringae B728a.
KEGG pathway psb01200
Class: Pathway map

Carbon metabolism is the most basic aspect of life. This map presents an overall view of central carbon metabolism, where the number of carbons is shown for each compound denoted by a circle, excluding a cofactor (CoA, CoM, THF, or THMPT) that is replaced by an asterisk. The map contains carbon utilization pathways of glycolysis (map00010), pentose phosphate pathway (map00030), and citrate cycle (map00020), and six known carbon fixation pathways (map00710 and map00720) as well as some pathways of methane metabolism (map00680). The six carbon fixation pathways are: (1) reductive pentose phosphate cycle (Calvin cycle) in plants and cyanobacteria that perform oxygenic photosynthesis, (2) reductive citrate cycle in photosynthetic green sulfur bacteria and some chemolithoautotrophs, (3) 3-hydroxypropionate bi-cycle in photosynthetic green nonsulfur bacteria, two variants of 4-hydroxybutyrate pathways in Crenarchaeota called (4) hydroxypropionate-hydroxybutyrate cycle and (5) dicarboxylate-hydroxybutyrate cycle, and (6) reductive acetyl-CoA pathway in methanogenic bacteria.

Modules complete in this genome
Serine biosynthesis, glycerate-3P => serine (M00020)
Cysteine biosynthesis, serine => cysteine (M00021)
Citrate cycle, first carbon oxidation, oxaloacetate => 2-oxoglutarate (M00010)
Citrate cycle, second carbon oxidation, 2-oxoglutarate => oxaloacetate (M00011)
Glycolysis, core module involving three-carbon compounds (M00002)
Pentose phosphate pathway (Pentose phosphate cycle) (M00004)
PRPP biosynthesis, ribose-5P => PRPP (M00005)
Pentose phosphate pathway, oxidative phase, glucose-6P => ribulose-5P (M00006)
Pentose phosphate pathway, non-oxidative phase, fructose-6P => ribose-5P (M00007)
Entner-Doudoroff pathway, glucose-6P => glyceraldehyde-3P + pyruvate (M00008)
Citrate cycle (TCA cycle, Krebs cycle) (M00009)
Glycine cleavage system (M00621)
Pyruvate oxidation, pyruvate => acetyl-CoA (M00307)
Methylcitrate cycle (M00982)
